A KEGG organism pathway
Organism: Actinoalloteichus hymeniacidonis (Prokaryotes > Bacteria > Actinomycetota > Actinoalloteichus) (part 1 of 3)
The steps and any description are KEGG's general ones. This genome's genes are matched to them by orthology.

[Reaction sequence 1]
Step 1: Pyruvate <=> (S)-2-Acetolactate. (S)-2-Acetolactate + CO2 <=> 2 Pyruvate (R00226, EC 2.2.1.6). Catalysed by acetolactate synthase I/II/III large subunit: TL08_12910, TL08_22735; acetolactate synthase I/III small subunit: TL08_22730.
Step 2: (S)-2-Acetolactate <=> 3-Hydroxy-3-methyl-2-oxobutanoic acid (R05071, EC 1.1.1.86). Catalysed by ketol-acid reductoisomerase: TL08_22725.
Step 3: 3-Hydroxy-3-methyl-2-oxobutanoic acid <=> (R)-2,3-Dihydroxy-3-methylbutanoate. (R)-2,3-Dihydroxy-3-methylbutanoate + NADP+ <=> 3-Hydroxy-3-methyl-2-oxobutanoic acid + NADPH + H+ (R04440, EC 1.1.1.86). Catalysed by ketol-acid reductoisomerase: TL08_22725.
  Alternative to steps 2-3: (S)-2-Acetolactate => (R)-2,3-Dihydroxy-3-methylbutanoate. (R)-2,3-Dihydroxy-3-methylbutanoate + NADP+ <=> (S)-2-Acetolactate + NADPH + H+ (R04439, EC 1.1.1.86). Catalysed by ketol-acid reductoisomerase: TL08_22725.
Step 4: (R)-2,3-Dihydroxy-3-methylbutanoate <=> 3-Methyl-2-oxobutanoic acid. (R)-2,3-Dihydroxy-3-methylbutanoate <=> 3-Methyl-2-oxobutanoic acid + H2O (R04441, EC 4.2.1.9). Catalysed by dihydroxy-acid dehydratase: TL08_22745.
Step 5: 3-Methyl-2-oxobutanoic acid <=> L-Valine. L-Valine + 2-Oxoglutarate <=> 3-Methyl-2-oxobutanoic acid + L-Glutamate (R01214, EC 2.6.1.42). Catalysed by branched-chain amino acid aminotransferase: TL08_16305, TL08_21840.
Step 6: New starting compound: 2-Oxobutanoate <=> (S)-2-Aceto-2-hydroxybutanoate. Pyruvate + 2-Oxobutanoate <=> (S)-2-Aceto-2-hydroxybutanoate + CO2 (R08648, EC 2.2.1.6). Catalysed by acetolactate synthase I/II/III large subunit: TL08_12910, TL08_22735; acetolactate synthase I/III small subunit: TL08_22730.
Step 7: (S)-2-Aceto-2-hydroxybutanoate <=> (R)-3-Hydroxy-3-methyl-2-oxopentanoate (R05069, EC 1.1.1.86). Catalysed by ketol-acid reductoisomerase: TL08_22725.
Step 8: (R)-3-Hydroxy-3-methyl-2-oxopentanoate <=> (R)-2,3-Dihydroxy-3-methylpentanoate. (R)-2,3-Dihydroxy-3-methylpentanoate + NADP+ <=> (R)-3-Hydroxy-3-methyl-2-oxopentanoate + NADPH + H+ (R05068, EC 1.1.1.86). Catalysed by ketol-acid reductoisomerase: TL08_22725.
Step 9: (R)-2,3-Dihydroxy-3-methylpentanoate <=> (S)-3-Methyl-2-oxopentanoic acid. (R)-2,3-Dihydroxy-3-methylpentanoate <=> (S)-3-Methyl-2-oxopentanoic acid + H2O (R05070, EC 4.2.1.9). Catalysed by dihydroxy-acid dehydratase: TL08_22745.
Step 10: (S)-3-Methyl-2-oxopentanoic acid <=> L-Isoleucine. L-Isoleucine + 2-Oxoglutarate <=> (S)-3-Methyl-2-oxopentanoic acid + L-Glutamate (R02199, EC 2.6.1.42). Catalysed by branched-chain amino acid aminotransferase: TL08_16305, TL08_21840.

[Reaction sequence 2]
Step 1: 5-Phospho-alpha-D-ribose 1-diphosphate <=> 1-(5-Phospho-D-ribosyl)-ATP. 1-(5-Phospho-D-ribosyl)-ATP + Diphosphate <=> ATP + 5-Phospho-alpha-D-ribose 1-diphosphate (R01071, EC 2.4.2.17). Catalysed by ATP phosphoribosyltransferase: TL08_11970.
Step 2: 1-(5-Phospho-D-ribosyl)-ATP <=> Phosphoribosyl-AMP. 1-(5-Phospho-D-ribosyl)-ATP + H2O <=> Phosphoribosyl-AMP + Diphosphate (R04035, EC 3.6.1.31). Catalysed by phosphoribosyl-ATP pyrophosphohydrolase: TL08_11965.
Step 3: Phosphoribosyl-AMP <=> 5-(5-Phospho-D-ribosylaminoformimino)-1-(5-phosphoribosyl)-imidazole-4-carboxamide. Phosphoribosyl-AMP + H2O <=> 5-(5-Phospho-D-ribosylaminoformimino)-1-(5-phosphoribosyl)-imidazole-4-carboxamide (R04037, EC 3.5.4.19). Catalysed by phosphoribosyl-AMP cyclohydrolase: TL08_09755.
Step 4: 5-(5-Phospho-D-ribosylaminoformimino)-1-(5-phosphoribosyl)-imidazole-4-carboxamide <=> N-(5'-Phospho-D-1'-ribulosylformimino)-5-amino-1-(5''-phospho-D-ribosyl)-4-imidazolecarboxamide (R04640, EC 5.3.1.16). Catalysed by phosphoribosyl isomerase A: TL08_09730.
Step 5: N-(5'-Phospho-D-1'-ribulosylformimino)-5-amino-1-(5''-phospho-D-ribosyl)-4-imidazolecarboxamide <=> D-erythro-1-(Imidazol-4-yl)glycerol 3-phosphate. N-(5'-Phospho-D-1'-ribulosylformimino)-5-amino-1-(5''-phospho-D-ribosyl)-4-imidazolecarboxamide + L-Glutamine <=> D-erythro-1-(Imidazol-4-yl)glycerol 3-phosphate + 1-(5'-Phosphoribosyl)-5-amino-4-imidazolecarboxamide + L-Glutamate (R04558, EC 4.3.2.10). Catalysed by imidazole glycerol-phosphate synthase subunit HisF: TL08_09745; imidazole glycerol-phosphate synthase subunit HisH: TL08_09720.
Step 6: D-erythro-1-(Imidazol-4-yl)glycerol 3-phosphate <=> 3-(Imidazol-4-yl)-2-oxopropyl phosphate. D-erythro-1-(Imidazol-4-yl)glycerol 3-phosphate <=> 3-(Imidazol-4-yl)-2-oxopropyl phosphate + H2O (R03457, EC 4.2.1.19). Catalysed by imidazoleglycerol-phosphate dehydratase: TL08_09705.
Step 7: 3-(Imidazol-4-yl)-2-oxopropyl phosphate <=> L-Histidinol phosphate. L-Histidinol phosphate + 2-Oxoglutarate <=> 3-(Imidazol-4-yl)-2-oxopropyl phosphate + L-Glutamate (R03243, EC 2.6.1.9). Catalysed by histidinol-phosphate aminotransferase: TL08_00775, TL08_09685, TL08_22095.
Step 8: L-Histidinol phosphate <=> L-Histidinol. L-Histidinol phosphate + H2O <=> L-Histidinol + Orthophosphate (R03013, EC 3.1.3.15). Catalysed by histidinol-phosphatase: TL08_23565.
Step 9: L-Histidinol <=> L-Histidinal. L-Histidinol + NAD+ <=> L-Histidinal + NADH + H+ (R03012, EC 1.1.1.23). Catalysed by histidinol dehydrogenase: TL08_09680.
Step 10: L-Histidinal <=> L-Histidine. L-Histidinal + H2O + NAD+ <=> L-Histidine + NADH + H+ (R01163, EC 1.1.1.23). Catalysed by histidinol dehydrogenase: TL08_09680.

[Reaction sequence 3]
Step 1: D-Glyceraldehyde 3-phosphate + Pyruvate <=> 1-Deoxy-D-xylulose 5-phosphate. Pyruvate + D-Glyceraldehyde 3-phosphate <=> 1-Deoxy-D-xylulose 5-phosphate + CO2 (R05636, EC 2.2.1.7). Catalysed by 1-deoxy-D-xylulose-5-phosphate synthase: TL08_08450, TL08_18475.
Step 2: 1-Deoxy-D-xylulose 5-phosphate <=> 2-C-Methyl-D-erythritol 4-phosphate. 2-C-Methyl-D-erythritol 4-phosphate + NADP+ <=> 1-Deoxy-D-xylulose 5-phosphate + NADPH + H+ (R05688, EC 1.1.1.267). Catalysed by 1-deoxy-D-xylulose-5-phosphate reductoisomerase: TL08_08940.
Step 3: 2-C-Methyl-D-erythritol 4-phosphate <=> 4-(Cytidine 5'-diphospho)-2-C-methyl-D-erythritol. 2-C-Methyl-D-erythritol 4-phosphate + CTP <=> 4-(Cytidine 5'-diphospho)-2-C-methyl-D-erythritol + Diphosphate (R05633, EC 2.7.7.60). Catalysed by 2-C-methyl-D-erythritol 4-phosphate cytidylyltransferase: TL08_01795.
Step 4: 4-(Cytidine 5'-diphospho)-2-C-methyl-D-erythritol <=> 2-Phospho-4-(cytidine 5'-diphospho)-2-C-methyl-D-erythritol. 4-(Cytidine 5'-diphospho)-2-C-methyl-D-erythritol + ATP <=> 2-Phospho-4-(cytidine 5'-diphospho)-2-C-methyl-D-erythritol + ADP (R05634, EC 2.7.1.148). Catalysed by 4-diphosphocytidyl-2-C-methyl-D-erythritol kinase: TL08_03640.
Step 5: 2-Phospho-4-(cytidine 5'-diphospho)-2-C-methyl-D-erythritol <=> 2-C-Methyl-D-erythritol 2,4-cyclodiphosphate. 2-Phospho-4-(cytidine 5'-diphospho)-2-C-methyl-D-erythritol <=> 2-C-Methyl-D-erythritol 2,4-cyclodiphosphate + CMP (R05637, EC 4.6.1.12). Catalysed by 2-C-methyl-D-erythritol 2,4-cyclodiphosphate synthase: TL08_01800.
Step 6: 2-C-Methyl-D-erythritol 2,4-cyclodiphosphate <=> 1-Hydroxy-2-methyl-2-butenyl 4-diphosphate. 2-C-Methyl-D-erythritol 2,4-cyclodiphosphate + 2 Reduced ferredoxin <=> 1-Hydroxy-2-methyl-2-butenyl 4-diphosphate + H2O + 2 Oxidized ferredoxin (R08689, EC 1.17.7.1). Catalysed by (E)-4-hydroxy-3-methylbut-2-enyl-diphosphate synthase: TL08_08950, TL08_18480. Alternatively: 1-Hydroxy-2-methyl-2-butenyl 4-diphosphate + H2O + Oxidized flavodoxin <=> 2-C-Methyl-D-erythritol 2,4-cyclodiphosphate + Reduced flavodoxin (R10859, EC 1.17.7.3). Catalysed by (E)-4-hydroxy-3-methylbut-2-enyl-diphosphate synthase: TL08_08950, TL08_18480.
Step 7: 1-Hydroxy-2-methyl-2-butenyl 4-diphosphate <=> Isopentenyl diphosphate. 1-Hydroxy-2-methyl-2-butenyl 4-diphosphate + 2 Reduced ferredoxin + 2 H+ <=> Isopentenyl diphosphate + 2 Oxidized ferredoxin + H2O (R05884, EC 1.17.7.4). Catalysed by 4-hydroxy-3-methylbut-2-en-1-yl diphosphate reductase: TL08_04210, TL08_18470.
Step 8: Isopentenyl diphosphate <=> Dimethylallyl diphosphate (R01123, EC 5.3.3.2). Catalysed by isopentenyl-diphosphate Delta-isomerase: TL08_08140.

[Reaction sequence 4]
Step 1: L-Glutamyl-tRNA(Glu) <=> (S)-4-Amino-5-oxopentanoate. L-Glutamyl-tRNA(Glu) + NADPH + H+ <=> (S)-4-Amino-5-oxopentanoate + tRNA(Glu) + NADP+ (R04109, EC 1.2.1.70). Catalysed by glutamyl-tRNA reductase: TL08_02380.
Step 2: (S)-4-Amino-5-oxopentanoate <=> 5-Aminolevulinate. 5-Aminolevulinate <=> (S)-4-Amino-5-oxopentanoate (R02272, EC 5.4.3.8). Catalysed by glutamate-1-semialdehyde 2,1-aminomutase: TL08_02425, TL08_05860, TL08_25610.
Step 3: 5-Aminolevulinate <=> Porphobilinogen. 2 5-Aminolevulinate <=> Porphobilinogen + 2 H2O (R00036, EC 4.2.1.24). Catalysed by porphobilinogen synthase: TL08_02395.
Step 4: Porphobilinogen <=> Hydroxymethylbilane. 4 Porphobilinogen + H2O <=> Hydroxymethylbilane + 4 Ammonia (R00084, EC 2.5.1.61). Catalysed by hydroxymethylbilane synthase: TL08_02385.
Step 5: Hydroxymethylbilane <=> Uroporphyrinogen III. Hydroxymethylbilane <=> Uroporphyrinogen III + H2O (R03165, EC 4.2.1.75). Catalysed by uroporphyrinogen-III synthase: TL08_04810, TL08_09255; uroporphyrinogen III methyltransferase / synthase: TL08_02390.
Step 6: Uroporphyrinogen III <=> Precorrin 2. 2 S-Adenosyl-L-methionine + Uroporphyrinogen III <=> 2 S-Adenosyl-L-homocysteine + Precorrin 2 (R03194, EC 2.1.1.107). Catalysed by uroporphyrin-III C-methyltransferase / precorrin-2 dehydrogenase / sirohydrochlorin ferrochelatase: TL08_09100; uroporphyrinogen III methyltransferase / synthase: TL08_02390.
Step 7: Precorrin 2 <=> Sirohydrochlorin. Precorrin 2 + NAD+ <=> Sirohydrochlorin + NADH + H+ (R03947, EC 1.3.1.76). Catalysed by uroporphyrin-III C-methyltransferase / precorrin-2 dehydrogenase / sirohydrochlorin ferrochelatase: TL08_09100.
Step 8: Sirohydrochlorin <=> Siroheme. Siroheme + 2 H+ <=> Fe2+ + Sirohydrochlorin (R02864, EC 4.99.1.4). Catalysed by uroporphyrin-III C-methyltransferase / precorrin-2 dehydrogenase / sirohydrochlorin ferrochelatase: TL08_09100.

[Reaction sequence 5]
Step 1: Acetyl-CoA + Oxaloacetate <=> Citrate. Citrate + CoA <=> Acetyl-CoA + H2O + Oxaloacetate (R00351, EC 2.3.3.1). Catalysed by citrate synthase: TL08_13225, TL08_13230, TL08_25105.
Step 2: Citrate <=> cis-Aconitate. Citrate <=> cis-Aconitate + H2O (R01325, EC 4.2.1.3). Catalysed by aconitate hydratase A / 2-methylisocitrate dehydratase: TL08_10835.
Step 3: cis-Aconitate <=> Isocitrate. Isocitrate <=> cis-Aconitate + H2O (R01900, EC 4.2.1.3). Catalysed by aconitate hydratase A / 2-methylisocitrate dehydratase: TL08_10835.
Step 4: Isocitrate <=> Glyoxylate. Isocitrate <=> Succinate + Glyoxylate (R00479, EC 4.1.3.1). Catalysed by isocitrate/methylisocitrate lyase: TL08_04325.
Step 5: Acetyl-CoA + Glyoxylate <=> (S)-Malate. (S)-Malate + CoA <=> Acetyl-CoA + H2O + Glyoxylate (R00472, EC 2.3.3.9). Catalysed by malate synthase: TL08_16270, TL08_24835.
Step 6: (S)-Malate <=> Oxaloacetate. (S)-Malate + NAD+ <=> Oxaloacetate + NADH + H+ (R00342, EC 1.1.1.37). Catalysed by malate dehydrogenase: TL08_24505.

[Reaction sequence 6]
Step 1: L-Aspartate <=> 4-Phospho-L-aspartate. ATP + L-Aspartate <=> ADP + 4-Phospho-L-aspartate (R00480, EC 2.7.2.4). Catalysed by aspartate kinase: TL08_01135.
Step 2: 4-Phospho-L-aspartate <=> L-Aspartate 4-semialdehyde. L-Aspartate 4-semialdehyde + Orthophosphate + NADP+ <=> 4-Phospho-L-aspartate + NADPH + H+ (R02291, EC 1.2.1.11). Catalysed by aspartate-semialdehyde dehydrogenase: TL08_01140.
Step 3: L-Aspartate 4-semialdehyde <=> L-Homoserine. L-Homoserine + NAD+ <=> L-Aspartate 4-semialdehyde + NADH + H+ (R01773, EC 1.1.1.3). Catalysed by homoserine dehydrogenase: TL08_07240. Alternatively: L-Homoserine + NADP+ <=> L-Aspartate 4-semialdehyde + NADPH + H+ (R01775, EC 1.1.1.3). Catalysed by homoserine dehydrogenase: TL08_07240.
Step 4: L-Homoserine <=> O-Phospho-L-homoserine. ATP + L-Homoserine <=> ADP + O-Phospho-L-homoserine (R01771, EC 2.7.1.39). Catalysed by homoserine kinase: TL08_07250.
Step 5: O-Phospho-L-homoserine <=> L-Threonine. O-Phospho-L-homoserine + H2O <=> L-Threonine + Orthophosphate (R01466, EC 4.2.3.1). Catalysed by threonine synthase: TL08_07245, TL08_08260.

[Reaction sequence 7 (genes listed for only part of it)]
Step 1: Geranylgeranyl diphosphate <=> Prephytoene diphosphate. 2 Geranylgeranyl diphosphate <=> Diphosphate + Prephytoene diphosphate (R02065, EC 2.5.1.32). Catalysed by 15-cis-phytoene synthase: TL08_09880, TL08_15370.
Step 2: Prephytoene diphosphate <=> 15-cis-Phytoene. Prephytoene diphosphate <=> Diphosphate + 15-cis-Phytoene (R04218, EC 2.5.1.32). Catalysed by 15-cis-phytoene synthase: TL08_09880, TL08_15370.
Step 3: 15-cis-Phytoene <=> 15,9'-dicis-Phytofluene. Reaction R09653. No gene is listed for this step.
Step 4: 15,9'-dicis-Phytofluene <=> 9,15,9'-tricis-zeta-Carotene. Reaction R09654. No gene is listed for this step.
Step 5: 9,15,9'-tricis-zeta-Carotene <=> 9,9'-dicis-zeta-Carotene. Reaction R09655. No gene is listed for this step.
Step 6: 9,9'-dicis-zeta-Carotene <=> 7,9,9'-tricis-Neurosporene. Reaction R09656. No gene is listed for this step.
Step 7: 7,9,9'-tricis-Neurosporene <=> 7,9,7',9'-tetracis-Lycopene. Reaction R09658. No gene is listed for this step.
Step 8: 7,9,7',9'-tetracis-Lycopene <=> Lycopene. Reaction R07512. No gene is listed for this step.
Step 9: From the product of step 2: 15-cis-Phytoene <=> all-trans-Phytofluene. 15-cis-Phytoene + Acceptor <=> all-trans-Phytofluene + Reduced acceptor (R09692, EC 1.3.99.28, 1.3.99.29, 1.3.99.31). Catalysed by phytoene desaturase: TL08_09875.
Step 10: all-trans-Phytofluene <=> all-trans-zeta-Carotene. all-trans-Phytofluene + Acceptor <=> all-trans-zeta-Carotene + Reduced acceptor (R04787, EC 1.3.99.28, 1.3.99.29, 1.3.99.31). Catalysed by phytoene desaturase: TL08_09875.
Step 11: all-trans-zeta-Carotene <=> all-trans-Neurosporene. all-trans-zeta-Carotene + Reduced acceptor + Oxygen <=> all-trans-Neurosporene + 2 H2O + Acceptor (R04798, EC 1.3.99.26, 1.3.99.28, 1.3.99.31). Catalysed by phytoene desaturase: TL08_09875.
Step 12: all-trans-Neurosporene <=> Lycopene. all-trans-Neurosporene + Reduced acceptor + Oxygen <=> Lycopene + Acceptor + 2 H2O (R04800, EC 1.3.99.26, 1.3.99.31). Catalysed by phytoene desaturase: TL08_09875.

[Reaction sequence 8]
Step 1: Ammonia <=> L-Glutamine. ATP + L-Glutamate + Ammonia <=> ADP + Orthophosphate + L-Glutamine (R00253, EC 6.3.1.2). Catalysed by glutamine synthetase: TL08_21915, TL08_21980.
Step 2: L-Glutamine <=> Carbamoyl phosphate. 2 ATP + L-Glutamine + HCO3- + H2O <=> 2 ADP + Orthophosphate + L-Glutamate + Carbamoyl phosphate (R00575, EC 6.3.5.5). Catalysed by carbamoyl-phosphate synthase large subunit: TL08_11500; carbamoyl-phosphate synthase small subunit: TL08_11495.
Step 3: Carbamoyl phosphate <=> L-Citrulline. Carbamoyl phosphate + L-Ornithine <=> Orthophosphate + L-Citrulline (R01398, EC 2.1.3.3). Catalysed by ornithine carbamoyltransferase: TL08_14915, TL08_18105.
Step 4: L-Citrulline <=> N-(L-Arginino)succinate. ATP + L-Citrulline + L-Aspartate <=> AMP + Diphosphate + N-(L-Arginino)succinate (R01954, EC 6.3.4.5). Catalysed by argininosuccinate synthase: TL08_16345.
Step 5: N-(L-Arginino)succinate <=> L-Arginine. N-(L-Arginino)succinate <=> Fumarate + L-Arginine (R01086, EC 4.3.2.1). Catalysed by argininosuccinate lyase: TL08_18095.
Step 6: L-Arginine <=> CO2 + Ammonia. L-Arginine + 2 H2O <=> L-Ornithine + CO2 + 2 Ammonia (R13308, EC 3.5.3.27). Catalysed by arginine dihydrolase: TL08_02705.

[Reaction sequence 9]
Step 1: 3-Methyl-2-oxobutanoic acid + Acetyl-CoA <=> alpha-Isopropylmalate. alpha-Isopropylmalate + CoA <=> Acetyl-CoA + 3-Methyl-2-oxobutanoic acid + H2O (R01213, EC 2.3.3.13). Catalysed by 2-isopropylmalate synthase: TL08_01115, TL08_22690.
Step 2: alpha-Isopropylmalate <=> (2R,3S)-3-Isopropylmalate. alpha-Isopropylmalate <=> 2-Isopropylmaleate + H2O (R03968, EC 4.2.1.33). Catalysed by 3-isopropylmalate/(R)-2-methylmalate dehydratase large subunit: TL08_22650; 3-isopropylmalate/(R)-2-methylmalate dehydratase small subunit: TL08_22645. Then: (2R,3S)-3-Isopropylmalate <=> 2-Isopropylmaleate + H2O (R04001, EC 4.2.1.33). Catalysed by 3-isopropylmalate/(R)-2-methylmalate dehydratase large subunit: TL08_22650; 3-isopropylmalate/(R)-2-methylmalate dehydratase small subunit: TL08_22645.
Step 3: (2R,3S)-3-Isopropylmalate => 4-Methyl-2-oxopentanoate. (2R,3S)-3-Isopropylmalate + NAD+ <=> (2S)-2-Isopropyl-3-oxosuccinate + NADH + H+ (R04426, EC 1.1.1.85). Catalysed by 3-isopropylmalate dehydrogenase: TL08_22700. Then: 4-Methyl-2-oxopentanoate + CO2 <=> (2S)-2-Isopropyl-3-oxosuccinate (R01652). Non-enzymatic.

[Reaction sequence 10]
Step 1: D-Glucose 1-phosphate <=> dTDP-glucose. dTTP + D-Glucose 1-phosphate <=> Diphosphate + dTDP-glucose (R02328, EC 2.7.7.24). Catalysed by glucose-1-phosphate thymidylyltransferase: TL08_02800.
Step 2: dTDP-glucose <=> dTDP-4-oxo-6-deoxy-D-glucose. dTDP-glucose <=> dTDP-4-oxo-6-deoxy-D-glucose + H2O (R06513, EC 4.2.1.46). Catalysed by dTDP-glucose 4,6-dehydratase: TL08_19560, TL08_23435.
Step 3: dTDP-4-oxo-6-deoxy-D-glucose <=> dTDP-4-dehydro-beta-L-rhamnose (R06514, EC 5.1.3.13). Catalysed by dTDP-4-dehydrorhamnose 3,5-epimerase: TL08_25665.
Step 4: dTDP-4-dehydro-beta-L-rhamnose <=> dTDP-L-rhamnose. dTDP-L-rhamnose + NADP+ <=> dTDP-4-dehydro-beta-L-rhamnose + NADPH + H+ (R02777, EC 1.1.1.133). Catalysed by dTDP-4-dehydrorhamnose reductase: TL08_23430.

[Reaction sequence 11]
Step 1: Dimethylallyl diphosphate + Isopentenyl diphosphate <=> Geranyl diphosphate. Dimethylallyl diphosphate + Isopentenyl diphosphate <=> Diphosphate + Geranyl diphosphate (R01658, EC 2.5.1.1). Catalysed by geranylgeranyl diphosphate synthase, type I: TL08_09870, TL08_18540, TL08_21555.
Step 2: Geranyl diphosphate + Isopentenyl diphosphate <=> trans,trans-Farnesyl diphosphate. Geranyl diphosphate + Isopentenyl diphosphate <=> Diphosphate + trans,trans-Farnesyl diphosphate (R02003, EC 2.5.1.10). Catalysed by geranylgeranyl diphosphate synthase, type I: TL08_09870, TL08_18540, TL08_21555.
Step 3: trans,trans-Farnesyl diphosphate + Isopentenyl diphosphate <=> Geranylgeranyl diphosphate. trans,trans-Farnesyl diphosphate + Isopentenyl diphosphate <=> Diphosphate + Geranylgeranyl diphosphate (R02061, EC 2.5.1.29). Catalysed by geranylgeranyl diphosphate synthase, type I: TL08_09870, TL08_18540, TL08_21555.

[Reaction sequence 12 (genes listed for only part of it)]
Step 1: L-Glutamate <=> L-Glutamyl-tRNA(Glu). tRNA(Glu) + L-Glutamate + ATP <=> L-Glutamyl-tRNA(Glu) + Diphosphate + AMP (R05578, EC 6.1.1.17). Catalysed by glutamyl-tRNA synthetase: TL08_22675.
Step 2: L-Glutamyl-tRNA(Glu) <=> (S)-4-Amino-5-oxopentanoate. Reaction R04109 (TL08_02380), as in step 1 of reaction sequence 4.
Step 3: (S)-4-Amino-5-oxopentanoate <=> 5-Aminolevulinate. Reaction R02272 (TL08_02425, TL08_05860, TL08_25610), as in step 2 of reaction sequence 4.
Step 4: 5-Aminolevulinate <=> Porphobilinogen. Reaction R00036 (TL08_02395), as in step 3 of reaction sequence 4.
Step 5: Porphobilinogen <=> Hydroxymethylbilane. Reaction R00084 (TL08_02385), as in step 4 of reaction sequence 4.
Step 6: Hydroxymethylbilane <=> Uroporphyrinogen III. Reaction R03165 (TL08_04810, TL08_09255, TL08_02390), as in step 5 of reaction sequence 4.
Step 7: Uroporphyrinogen III <=> Coproporphyrinogen III. Uroporphyrinogen III <=> Coproporphyrinogen III + 4 CO2 (R03197, EC 4.1.1.37). Catalysed by uroporphyrinogen decarboxylase: TL08_20580.
Step 8: Coproporphyrinogen III <=> Protoporphyrinogen IX. Reaction R03220 or R06895. No gene is listed for this step.
Step 9: Protoporphyrinogen IX <=> Protoporphyrin. Protoporphyrinogen IX + 3 Oxygen <=> Protoporphyrin + 3 Hydrogen peroxide (R03222, EC 1.3.3.4). Catalysed by protoporphyrinogen/coproporphyrinogen III oxidase: TL08_20575.
Step 10: Protoporphyrin <=> Heme. Protoporphyrin + Fe2+ <=> Heme + 2 H+ (R00310, EC 4.98.1.1). Catalysed by protoporphyrin/coproporphyrin ferrochelatase: TL08_10900.

[Reaction sequence 13 (genes listed for only part of it)]
Step 1: L-Aspartate <=> 4-Phospho-L-aspartate. Reaction R00480 (TL08_01135), as in step 1 of reaction sequence 6.
Step 2: 4-Phospho-L-aspartate <=> L-Aspartate 4-semialdehyde. Reaction R02291 (TL08_01140), as in step 2 of reaction sequence 6.
Step 3: L-Aspartate 4-semialdehyde <=> (2S,4S)-4-Hydroxy-2,3,4,5-tetrahydrodipicolinate. L-Aspartate 4-semialdehyde + Pyruvate <=> (2S,4S)-4-Hydroxy-2,3,4,5-tetrahydrodipicolinate + H2O (R10147, EC 4.3.3.7). Catalysed by 4-hydroxy-tetrahydrodipicolinate synthase: TL08_09340, TL08_09825, TL08_19120.
Step 4: (2S,4S)-4-Hydroxy-2,3,4,5-tetrahydrodipicolinate <=> 2,3,4,5-Tetrahydrodipicolinate. 2,3,4,5-Tetrahydrodipicolinate + NAD+ + H2O <=> (2S,4S)-4-Hydroxy-2,3,4,5-tetrahydrodipicolinate + NADH + H+ (R04198, EC 1.17.1.8). Catalysed by 4-hydroxy-tetrahydrodipicolinate reductase: TL08_09300, TL08_15805. Alternatively: 2,3,4,5-Tetrahydrodipicolinate + NADP+ + H2O <=> (2S,4S)-4-Hydroxy-2,3,4,5-tetrahydrodipicolinate + NADPH + H+ (R04199, EC 1.17.1.8). Catalysed by 4-hydroxy-tetrahydrodipicolinate reductase: TL08_09300, TL08_15805.
Step 5: 2,3,4,5-Tetrahydrodipicolinate <=> LL-2,6-Diaminoheptanedioate. Reaction R07613. No gene is listed for this step.
Step 6: LL-2,6-Diaminoheptanedioate <=> meso-2,6-Diaminoheptanedioate (R02735, EC 5.1.1.7). Catalysed by diaminopimelate epimerase: TL08_08560.
Step 7: meso-2,6-Diaminoheptanedioate <=> L-Lysine. meso-2,6-Diaminoheptanedioate <=> L-Lysine + CO2 (R00451, EC 4.1.1.20). Catalysed by diaminopimelate decarboxylase: TL08_07235.

[Reaction sequence 14 (genes listed for only part of it)]
Step 1: Chorismate <=> Isochorismate (R01717, EC 5.4.4.2). Catalysed by menaquinone-specific isochorismate synthase: TL08_02545.
Step 2: Isochorismate <=> 2-Succinyl-5-enolpyruvyl-6-hydroxy-3-cyclohexene-1-carboxylate. Isochorismate + 2-Oxoglutarate <=> 2-Succinyl-5-enolpyruvyl-6-hydroxy-3-cyclohexene-1-carboxylate + CO2 (R08165, EC 2.2.1.9). Catalysed by 2-succinyl-5-enolpyruvyl-6-hydroxy-3-cyclohexene-1-carboxylate synthase: TL08_02530.
Step 3: 2-Succinyl-5-enolpyruvyl-6-hydroxy-3-cyclohexene-1-carboxylate <=> (1R,6R)-6-Hydroxy-2-succinylcyclohexa-2,4-diene-1-carboxylate. Reaction R08166. No gene is listed for this step.
Step 4: (1R,6R)-6-Hydroxy-2-succinylcyclohexa-2,4-diene-1-carboxylate <=> 2-Succinylbenzoate. 2-Succinylbenzoate + H2O <=> (1R,6R)-6-Hydroxy-2-succinylcyclohexa-2,4-diene-1-carboxylate (R04031, EC 4.2.1.113). Catalysed by o-succinylbenzoate synthase: TL08_19725.
Step 5: 2-Succinylbenzoate <=> 2-Succinylbenzoyl-CoA. ATP + 2-Succinylbenzoate + CoA <=> AMP + Diphosphate + 2-Succinylbenzoyl-CoA (R04030, EC 6.2.1.26). Catalysed by o-succinylbenzoate---CoA ligase: TL08_02520.
Step 6: 2-Succinylbenzoyl-CoA <=> 1,4-Dihydroxy-2-naphthoyl-CoA. 2-Succinylbenzoyl-CoA <=> 1,4-Dihydroxy-2-naphthoyl-CoA + H2O (R07263, EC 4.1.3.36). Catalysed by naphthoate synthase: TL08_02525.
Step 7: 1,4-Dihydroxy-2-naphthoyl-CoA <=> 1,4-Dihydroxy-2-naphthoate. Reaction R07262. No gene is listed for this step.
Step 8: 1,4-Dihydroxy-2-naphthoate + all-trans-Polyprenyl diphosphate <=> Demethylmenaquinol. all-trans-Polyprenyl diphosphate + 1,4-Dihydroxy-2-naphthoate <=> Demethylmenaquinol + Diphosphate + CO2 (R10757, EC 2.5.1.74). Catalysed by 1,4-dihydroxy-2-naphthoate polyprenyltransferase: TL08_02515.
Step 9: Demethylmenaquinol <=> Menaquinol. Demethylmenaquinol + S-Adenosyl-L-methionine <=> Menaquinol + S-Adenosyl-L-homocysteine (R09736, EC 2.1.1.163). Catalysed by demethylmenaquinone methyltransferase / 2-methoxy-6-polyprenyl-1,4-benzoquinol methylase: TL08_02595.

[Reaction sequence 15 (genes listed for only part of it)]
Step 1: D-Ribulose 1,5-bisphosphate <=> 2-Phosphoglycolate + 3-Phospho-D-glycerate. Reaction R03140. No gene is listed for this step.
Step 2: 2-Phosphoglycolate <=> Glycolate. 2-Phosphoglycolate + H2O <=> Glycolate + Orthophosphate (R01334, EC 3.1.3.18). Catalysed by phosphoglycolate phosphatase: TL08_26590.
Step 3: Glycolate + Oxygen <=> Glyoxylate + Hydrogen peroxide (R00475, EC 1.1.3.15). Catalysed by glycolate dehydrogenase FAD-linked subunit: TL08_26235.
Step 4: Hydrogen peroxide <=> Oxygen. 2 Hydrogen peroxide <=> Oxygen + 2 H2O (R00009, EC 1.11.1.6). Catalysed by catalase: TL08_01150, TL08_12310.
Step 5: From the product of step 3: Glyoxylate + L-Glutamate <=> 2-Oxoglutarate + Glycine. Glycine + 2-Oxoglutarate <=> Glyoxylate + L-Glutamate (R00372, EC 2.6.1.44, 2.6.1.-). Catalysed by alanine-glyoxylate transaminase / serine-glyoxylate transaminase / serine-pyruvate transaminase: TL08_09980; 2-aminoadipate transaminase: TL08_16290, TL08_27105.
  Alternative to step 5: Glyoxylate => Glycine. L-Alanine + Glyoxylate <=> Pyruvate + Glycine (R00369, EC 2.6.1.44, 2.6.1.-). Catalysed by alanine-glyoxylate transaminase / serine-glyoxylate transaminase / serine-pyruvate transaminase: TL08_09980; 2-aminoadipate transaminase: TL08_16290, TL08_27105.
Step 6: Glycine <=> L-Serine. 5,10-Methylenetetrahydrofolate + Glycine + H2O <=> Tetrahydrofolate + L-Serine (R00945, EC 2.1.2.1). Catalysed by glycine hydroxymethyltransferase: TL08_07290.
Step 7: L-Serine + Glyoxylate <=> Hydroxypyruvate + Glycine (R00588, EC 2.6.1.45). Catalysed by alanine-glyoxylate transaminase / serine-glyoxylate transaminase / serine-pyruvate transaminase: TL08_09980.
Step 8: Hydroxypyruvate <=> D-Glycerate. Reaction R01388 or R01392. No gene is listed for this step.
Step 9: D-Glycerate <=> 3-Phospho-D-glycerate. Reaction R01514. No gene is listed for this step.
Step 10: From the product of step 7: Glycine <=> Ammonia. Glycine + Tetrahydrofolate + NAD+ <=> 5,10-Methylenetetrahydrofolate + Ammonia + CO2 + NADH + H+ (R01221, EC 1.4.1.27). Catalysed by glycine cleavage system P protein (glycine dehydrogenase): TL08_10765; dihydrolipoyl dehydrogenase: TL08_06395, TL08_21865; glycine cleavage system T protein (aminomethyltransferase): TL08_21845; glycine cleavage system H protein: TL08_10740.

[Reaction sequence 16 (genes listed for only part of it)]
Step 1: Phosphoenolpyruvate + D-Erythrose 4-phosphate <=> 2-Dehydro-3-deoxy-D-arabino-heptonate 7-phosphate. Phosphoenolpyruvate + D-Erythrose 4-phosphate + H2O <=> 2-Dehydro-3-deoxy-D-arabino-heptonate 7-phosphate + Orthophosphate (R01826, EC 2.5.1.54). Catalysed by 3-deoxy-7-phosphoheptulonate synthase: TL08_08285, TL08_21625.
Step 2: 2-Dehydro-3-deoxy-D-arabino-heptonate 7-phosphate <=> 3-Dehydroquinate. 2-Dehydro-3-deoxy-D-arabino-heptonate 7-phosphate <=> 3-Dehydroquinate + Orthophosphate (R03083, EC 4.2.3.4). Catalysed by 3-dehydroquinate synthase: TL08_05895, TL08_11430.
Step 3: 3-Dehydroquinate <=> 3-Dehydroshikimate. 3-Dehydroquinate <=> 3-Dehydroshikimate + H2O (R03084, EC 4.2.1.10). Catalysed by 3-dehydroquinate dehydratase II: TL08_11435.
Step 4: 3-Dehydroshikimate <=> Shikimate. Reaction R02413. No gene is listed for this step.
Step 5: Shikimate <=> Shikimate 3-phosphate. ATP + Shikimate <=> ADP + Shikimate 3-phosphate (R02412, EC 2.7.1.71). Catalysed by shikimate kinase: TL08_11420.
Step 6: Shikimate 3-phosphate <=> 5-O-(1-Carboxyvinyl)-3-phosphoshikimate. Phosphoenolpyruvate + Shikimate 3-phosphate <=> Orthophosphate + 5-O-(1-Carboxyvinyl)-3-phosphoshikimate (R03460, EC 2.5.1.19). Catalysed by 3-phosphoshikimate 1-carboxyvinyltransferase: TL08_23210.
Step 7: 5-O-(1-Carboxyvinyl)-3-phosphoshikimate <=> Chorismate. 5-O-(1-Carboxyvinyl)-3-phosphoshikimate <=> Chorismate + Orthophosphate (R01714, EC 4.2.3.5). Catalysed by chorismate synthase: TL08_11415.

[Reaction sequence 17]
Step 1: Chorismate <=> Anthranilate. Chorismate + Ammonia <=> Anthranilate + Pyruvate + H2O (R00985, EC 4.1.3.27). Catalysed by anthranilate synthase component I: TL08_09765. Alternatively: Chorismate + L-Glutamine <=> Anthranilate + Pyruvate + L-Glutamate (R00986, EC 4.1.3.27). Catalysed by anthranilate synthase component I: TL08_09765.
Step 2: Anthranilate <=> N-(5-Phospho-D-ribosyl)anthranilate. N-(5-Phospho-D-ribosyl)anthranilate + Diphosphate <=> Anthranilate + 5-Phospho-alpha-D-ribose 1-diphosphate (R01073, EC 2.4.2.18). Catalysed by anthranilate phosphoribosyltransferase: TL08_21775.
Step 3: N-(5-Phospho-D-ribosyl)anthranilate <=> 1-(2-Carboxyphenylamino)-1-deoxy-D-ribulose 5-phosphate (R03509, EC 5.3.1.24). Catalysed by phosphoribosyl isomerase A: TL08_09730.
Step 4: 1-(2-Carboxyphenylamino)-1-deoxy-D-ribulose 5-phosphate <=> Indoleglycerol phosphate. 1-(2-Carboxyphenylamino)-1-deoxy-D-ribulose 5-phosphate <=> Indoleglycerol phosphate + CO2 + H2O (R03508, EC 4.1.1.48). Catalysed by indole-3-glycerol phosphate synthase: TL08_09780.
Step 5: Indoleglycerol phosphate <=> L-Tryptophan. L-Serine + Indoleglycerol phosphate <=> L-Tryptophan + D-Glyceraldehyde 3-phosphate + H2O (R02722, EC 4.2.1.20). Catalysed by tryptophan synthase alpha chain: TL08_09790; tryptophan synthase beta chain: TL08_09785.

[Reaction sequence 18]
Step 1: GTP <=> 2,5-Diamino-6-(5-phospho-D-ribosylamino)pyrimidin-4(3H)-one. GTP + 4 H2O <=> Formate + 2,5-Diamino-6-(5-phospho-D-ribosylamino)pyrimidin-4(3H)-one + 2 Orthophosphate (R00425, EC 3.5.4.25). Catalysed by 3,4-dihydroxy 2-butanone 4-phosphate synthase / GTP cyclohydrolase II: TL08_11585.

Name of this pathway: Biosynthesis of secondary metabolites - Actinoalloteichus hymeniacidonis
KEGG pathway ahm01110
Class: Pathway map
